Transport in an organism or community that the file does not name
Subsystem of bin74.mdl (vicru93/Community-scale-metabolic-modelling-in-AD), a genome-scale metabolic model of an organism or community that the file does not name. It holds 39 reactions and 68 genes.
The model file names no subsystems; reactions are grouped by the subsystem or pathway that their identifiers have in BiGG, VMH, KEGG or MetaCyc, so a group may be only a fragment of its pathway.

reaction | equation | compartment | EC | gene rule | PMID
rxn10344_c0: Lead (Pb+2) ABC transporter | H2O [cytosol] + ATP [cytosol] + Pb [cytosol] → ADP [cytosol] + Phosphate [cytosol] + H+ [cytosol] + Pb [extracellular space] | several | - | bin74.fa_assembly.RAST.CDS.1681 and bin74.fa_assembly.RAST.CDS.3284 and bin74.fa_assembly.RAST.CDS.1339 | -
rxn05542_c0: oligopeptide-transporting ATPase | H2O [cytosol] + ATP [cytosol] + L-alanylglycine [extracellular space] → ADP [cytosol] + Phosphate [cytosol] + H+ [cytosol] + L-alanylglycine [cytosol] | several | 3.6.3.23 | bin74.fa_assembly.RAST.CDS.863 and bin74.fa_assembly.RAST.CDS.863_mRNA | -
rxn05545_c0: Dipeptide transport via ABC system (ala-thr) | H2O [cytosol] + ATP [cytosol] + ala-L-Thr-L [extracellular space] → ADP [cytosol] + Phosphate [cytosol] + H+ [cytosol] + ala-L-Thr-L [cytosol] | several | 3.A.1.5.- | bin74.fa_assembly.RAST.CDS.863 and bin74.fa_assembly.RAST.CDS.863_mRNA | -
rxn11268_c0: phosphate ABC transporter permease protein | PPi [cytosol] + H+ [cytosol] → PPi [extracellular space] + H+ [extracellular space] | several | - | bin74.fa_assembly.RAST.CDS.3665_mRNA and bin74.fa_assembly.RAST.CDS.3665 | -
rxn05541_c0: Dipeptide transport via ABC system (ala-glu) | H2O [cytosol] + ATP [cytosol] + ala-L-glu-L [extracellular space] → ADP [cytosol] + Phosphate [cytosol] + H+ [cytosol] + ala-L-glu-L [cytosol] | several | 3.A.1.5.- | bin74.fa_assembly.RAST.CDS.863 and bin74.fa_assembly.RAST.CDS.863_mRNA | -
rxn05516_c0: Cadmium-translocating P-type ATPase | H2O [cytosol] + ATP [cytosol] + Cd2+ [cytosol] → ADP [cytosol] + Phosphate [cytosol] + H+ [cytosol] + Cd2+ [extracellular space] | several | 3.6.3.3, 3.6.3.46 | bin74.fa_assembly.RAST.CDS.1681 and bin74.fa_assembly.RAST.CDS.3284 and bin74.fa_assembly.RAST.CDS.1339 | -
rxn10481_c0: Copper transport via ABC system | H2O [cytosol] + ATP [cytosol] + Cu2+ [extracellular space] → ADP [cytosol] + Phosphate [cytosol] + Cu2+ [cytosol] + H+ [cytosol] | several | - | bin74.fa_assembly.RAST.CDS.1681 and bin74.fa_assembly.RAST.CDS.3284 and bin74.fa_assembly.RAST.CDS.1339 | -
rxn05174_c0: nickel transport via ABC system | H2O [cytosol] + ATP [cytosol] + Ni2+ [extracellular space] → ADP [cytosol] + Phosphate [cytosol] + H+ [cytosol] + Ni2+ [cytosol] | several | 3.6.3.24 | bin74.fa_assembly.RAST.CDS.2420 and bin74.fa_assembly.RAST.CDS.3111 and bin74.fa_assembly.RAST.CDS.3113 and bin74.fa_assembly.RAST.CDS.3110 and bin74.fa_assembly.RAST.CDS.2422 and bin74.fa_assembly.RAST.CDS.3114 and bin74.fa_assembly.RAST.CDS.3112 and bin74.fa_assembly.RAST.CDS.2421 and bin74.fa_assembly.RAST.CDS.1189_mRNA and bin74.fa_assembly.RAST.CDS.3115 and bin74.fa_assembly.RAST.CDS.3551 and bin74.fa_assembly.RAST.CDS.2423 and bin74.fa_assembly.RAST.CDS.2419 and bin74.fa_assembly.RAST.CDS.1189 | -
rxn05535_c0: oligopeptide-transporting ATPase | H2O [cytosol] + ATP [cytosol] + Gly-Met [extracellular space] → ADP [cytosol] + Phosphate [cytosol] + H+ [cytosol] + Gly-Met [cytosol] | several | 3.6.3.23 | bin74.fa_assembly.RAST.CDS.863 and bin74.fa_assembly.RAST.CDS.863_mRNA | -
rxn05145_c0: phosphate-transporting ATPase | H2O [cytosol] + ATP [cytosol] + Phosphate [extracellular space] → ADP [cytosol] + 2 Phosphate [cytosol] + H+ [cytosol] | several | 3.6.3.27, 7.3.2.1 | (bin74.fa_assembly.RAST.CDS.541_mRNA and bin74.fa_assembly.RAST.CDS.543 and bin74.fa_assembly.RAST.CDS.544_mRNA and bin74.fa_assembly.RAST.CDS.543_mRNA and bin74.fa_assembly.RAST.CDS.544 and bin74.fa_assembly.RAST.CDS.542_mRNA and bin74.fa_assembly.RAST.CDS.542 and bin74.fa_assembly.RAST.CDS.541) or (bin74.fa_assembly.RAST.CDS.1401_mRNA and bin74.fa_assembly.RAST.CDS.581 and bin74.fa_assembly.RAST.CDS.3602 and bin74.fa_assembly.RAST.CDS.1401 and bin74.fa_assembly.RAST.CDS.581_mRNA and bin74.fa_assembly.RAST.CDS.3602_mRNA) | -
rxn05150_c0: zinc transport via ABC system | H2O [cytosol] + ATP [cytosol] + Zn2+ [extracellular space] → ADP [cytosol] + Phosphate [cytosol] + Zn2+ [cytosol] + H+ [cytosol] | several | 3.A.1.15.-, 7.2.2.s | bin74.fa_assembly.RAST.CDS.2357 and bin74.fa_assembly.RAST.CDS.2358_mRNA and bin74.fa_assembly.RAST.CDS.2356_mRNA and bin74.fa_assembly.RAST.CDS.2358 and bin74.fa_assembly.RAST.CDS.2356 and bin74.fa_assembly.RAST.CDS.2357_mRNA | -
rxn43657_c0: Zn2+:proton symport | Zn2+ [extracellular space] + H+ [extracellular space] ⇌ Zn2+ [cytosol] + H+ [cytosol] | several | - | bin74.fa_assembly.RAST.CDS.1070 and bin74.fa_assembly.RAST.CDS.1070_mRNA | -
rxn05533_c0: oligopeptide-transporting ATPase | H2O [cytosol] + ATP [cytosol] + ala-L-asp-L [extracellular space] → ADP [cytosol] + Phosphate [cytosol] + H+ [cytosol] + ala-L-asp-L [cytosol] | several | 3.6.3.23 | bin74.fa_assembly.RAST.CDS.863 and bin74.fa_assembly.RAST.CDS.863_mRNA | -
rxn12850_c0: Gly-Phe ABC transporters | H2O [cytosol] + ATP [cytosol] + Gly-Phe [extracellular space] → ADP [cytosol] + Phosphate [cytosol] + H+ [cytosol] + Gly-Phe [cytosol] | several | 3.A.1.5.- | bin74.fa_assembly.RAST.CDS.863 and bin74.fa_assembly.RAST.CDS.863_mRNA | -
rxn12848_c0: Gly-Cys ABC transporters | H2O [cytosol] + ATP [cytosol] + Gly-Cys [extracellular space] → ADP [cytosol] + Phosphate [cytosol] + H+ [cytosol] + Gly-Cys [cytosol] | several | 3.A.1.5.- | bin74.fa_assembly.RAST.CDS.2172 and bin74.fa_assembly.RAST.CDS.863 and bin74.fa_assembly.RAST.CDS.863_mRNA and bin74.fa_assembly.RAST.CDS.2173 | -
rxn05547_c0: oligopeptide-transporting ATPase | H2O [cytosol] + ATP [cytosol] + Gly-Gln [extracellular space] → ADP [cytosol] + Phosphate [cytosol] + H+ [cytosol] + Gly-Gln [cytosol] | several | 3.6.3.23 | bin74.fa_assembly.RAST.CDS.863 and bin74.fa_assembly.RAST.CDS.863_mRNA | -
rxn05148_c0: Heme transport via ABC system | H2O [cytosol] + ATP [cytosol] + Heme [extracellular space] → ADP [cytosol] + Phosphate [cytosol] + Heme [cytosol] + H+ [cytosol] | several | - | (bin74.fa_assembly.RAST.CDS.3097 and bin74.fa_assembly.RAST.CDS.3097_mRNA) or (bin74.fa_assembly.RAST.CDS.1082 and bin74.fa_assembly.RAST.CDS.1082_mRNA) | -
rxn05181_c0: Glycine betaine transport via ABC system | H2O [cytosol] + ATP [cytosol] + BET [extracellular space] → ADP [cytosol] + Phosphate [cytosol] + H+ [cytosol] + BET [cytosol] | several | 3.A.1.12.- | bin74.fa_assembly.RAST.CDS.1410 and bin74.fa_assembly.RAST.CDS.1409 and bin74.fa_assembly.RAST.CDS.1411 | -
rxn12851_c0: Gly-Try ABC transporters | H2O [cytosol] + ATP [cytosol] + Gly-Tyr [extracellular space] → ADP [cytosol] + Phosphate [cytosol] + H+ [cytosol] + Gly-Tyr [cytosol] | several | 3.A.1.5.- | bin74.fa_assembly.RAST.CDS.863 and bin74.fa_assembly.RAST.CDS.863_mRNA | -
rxn05544_c0: oligopeptide-transporting ATPase | H2O [cytosol] + ATP [cytosol] + Ala-Leu [extracellular space] → ADP [cytosol] + Phosphate [cytosol] + H+ [cytosol] + Ala-Leu [cytosol] | several | 3.6.3.23 | bin74.fa_assembly.RAST.CDS.863 and bin74.fa_assembly.RAST.CDS.863_mRNA | -
rxn05537_c0: oligopeptide-transporting ATPase | H2O [cytosol] + ATP [cytosol] + gly-asp-L [extracellular space] → ADP [cytosol] + Phosphate [cytosol] + H+ [cytosol] + gly-asp-L [cytosol] | several | 3.6.3.23 | bin74.fa_assembly.RAST.CDS.863 and bin74.fa_assembly.RAST.CDS.863_mRNA | -
rxn05538_c0: Dipeptide transport via ABC system (gly-pro-L) | H2O [cytosol] + ATP [cytosol] + gly-pro-L [extracellular space] → ADP [cytosol] + Phosphate [cytosol] + H+ [cytosol] + gly-pro-L [cytosol] | several | 3.A.1.5.- | bin74.fa_assembly.RAST.CDS.863 and bin74.fa_assembly.RAST.CDS.863_mRNA | -
rxn12849_c0: Gly-Leu ABC transporters | H2O [cytosol] + ATP [cytosol] + Gly-Leu [extracellular space] → ADP [cytosol] + Phosphate [cytosol] + H+ [cytosol] + Gly-Leu [cytosol] | several | 3.A.1.5.- | bin74.fa_assembly.RAST.CDS.863 and bin74.fa_assembly.RAST.CDS.863_mRNA | -
rxn05223_c0: Biotin ABC transporter | H2O [cytosol] + ATP [cytosol] + BIOT [extracellular space] → ADP [cytosol] + Phosphate [cytosol] + H+ [cytosol] + BIOT [cytosol] | several | - | bin74.fa_assembly.RAST.CDS.941_mRNA and bin74.fa_assembly.RAST.CDS.940 and bin74.fa_assembly.RAST.CDS.941 and bin74.fa_assembly.RAST.CDS.943_mRNA and bin74.fa_assembly.RAST.CDS.940_mRNA and bin74.fa_assembly.RAST.CDS.942_mRNA and bin74.fa_assembly.RAST.CDS.942 and bin74.fa_assembly.RAST.CDS.943 | -
rxn05534_c0: Dipeptide transport via ABC system (gly-glu) | H2O [cytosol] + ATP [cytosol] + gly-glu-L [extracellular space] → ADP [cytosol] + Phosphate [cytosol] + H+ [cytosol] + gly-glu-L [cytosol] | several | - | bin74.fa_assembly.RAST.CDS.863 and bin74.fa_assembly.RAST.CDS.863_mRNA | -
rxn05540_c0: oligopeptide-transporting ATPase | H2O [cytosol] + ATP [cytosol] + Ala-Gln [extracellular space] → ADP [cytosol] + Phosphate [cytosol] + H+ [cytosol] + Ala-Gln [cytosol] | several | 3.6.3.23 | bin74.fa_assembly.RAST.CDS.863 and bin74.fa_assembly.RAST.CDS.863_mRNA | -
rxn05155_c0: ATP phosphohydrolase (polar-amino-acid-importing) | H2O [cytosol] + ATP [cytosol] + L-Glutamine [extracellular space] → ADP [cytosol] + Phosphate [cytosol] + L-Glutamine [cytosol] + H+ [cytosol] | several | 3.6.3.21, 7.4.2.1 | bin74.fa_assembly.RAST.CDS.1907 and bin74.fa_assembly.RAST.CDS.1907_mRNA | -
rxn05536_c0: Dipeptide transport via ABC system (met-ala) | H2O [cytosol] + ATP [cytosol] + met-L-ala-L [extracellular space] → ADP [cytosol] + Phosphate [cytosol] + H+ [cytosol] + met-L-ala-L [cytosol] | several | 3.A.1.5.- | bin74.fa_assembly.RAST.CDS.863 and bin74.fa_assembly.RAST.CDS.863_mRNA | -
rxn05546_c0: Dipeptide transport via ABC system (gly-asn) | H2O [cytosol] + ATP [cytosol] + gly-asn-L [extracellular space] → ADP [cytosol] + Phosphate [cytosol] + H+ [cytosol] + gly-asn-L [cytosol] | several | 3.A.1.5.- | bin74.fa_assembly.RAST.CDS.863 and bin74.fa_assembly.RAST.CDS.863_mRNA | -
rxn05543_c0: oligopeptide-transporting ATPase | H2O [cytosol] + ATP [cytosol] + Ala-His [extracellular space] → ADP [cytosol] + Phosphate [cytosol] + H+ [cytosol] + Ala-His [cytosol] | several | 3.6.3.23 | bin74.fa_assembly.RAST.CDS.863 and bin74.fa_assembly.RAST.CDS.863_mRNA | -
rxn31759_c0: - | Methanamine [cytosol] ⇌ Methanamine [extracellular space] | several | - | bin74.fa_assembly.RAST.CDS.3569_mRNA and bin74.fa_assembly.RAST.CDS.3569 and bin74.fa_assembly.RAST.CDS.3570 and bin74.fa_assembly.RAST.CDS.3570_mRNA | -
rxn33011_c0: - | (CH3)2NH [cytosol] ⇌ (CH3)2NH [extracellular space] | several | - | bin74.fa_assembly.RAST.CDS.1954 and bin74.fa_assembly.RAST.CDS.1954_mRNA | -
rxn10470_c0: Methanethiol Transport | MTTL [extracellular space] ⇌ MTTL [cytosol] | several | - | - | -
rxn05730_c0: Tetrathionate transport in via proton symport | H+ [extracellular space] + Tetrathionate [extracellular space] ⇌ H+ [cytosol] + Tetrathionate [cytosol] | several | - | - | -
rxn10471_c0: Methane Transport | Methane [extracellular space] ⇌ Methane [cytosol] | several | - | - | -
rxn05195_c0: ATP phosphohydrolase (ferric-ion-transporting) | H2O [cytosol] + ATP [cytosol] + fe3 [extracellular space] → ADP [cytosol] + Phosphate [cytosol] + H+ [cytosol] + fe3 [cytosol] | several | 3.6.3.30 | - | -
rxn08350_c0: D-lactate transport via proton symport (periplasm) | H+ [extracellular space] + D-Lactate [extracellular space] ⇌ H+ [cytosol] + D-Lactate [cytosol] | several | - | - | -
rxn05497_c0: AMP transport in/out via proton symport | AMP [extracellular space] + H+ [extracellular space] → AMP [cytosol] + H+ [cytosol] | several | - | - | -
rxn05255_c0: folate transport via proton simport | H+ [extracellular space] + Folate [extracellular space] → H+ [cytosol] + Folate [cytosol] | several | - | - | -

Genes: bin74.fa_assembly.RAST.CDS.1681, bin74.fa_assembly.RAST.CDS.3284, bin74.fa_assembly.RAST.CDS.1339, bin74.fa_assembly.RAST.CDS.863, bin74.fa_assembly.RAST.CDS.863_mRNA, bin74.fa_assembly.RAST.CDS.3665_mRNA, bin74.fa_assembly.RAST.CDS.3665, bin74.fa_assembly.RAST.CDS.2420, bin74.fa_assembly.RAST.CDS.3111, bin74.fa_assembly.RAST.CDS.3113, bin74.fa_assembly.RAST.CDS.3110, bin74.fa_assembly.RAST.CDS.2422, bin74.fa_assembly.RAST.CDS.3114, bin74.fa_assembly.RAST.CDS.3112, bin74.fa_assembly.RAST.CDS.2421, bin74.fa_assembly.RAST.CDS.1189_mRNA, bin74.fa_assembly.RAST.CDS.3115, bin74.fa_assembly.RAST.CDS.3551, bin74.fa_assembly.RAST.CDS.2423, bin74.fa_assembly.RAST.CDS.2419, bin74.fa_assembly.RAST.CDS.1189, bin74.fa_assembly.RAST.CDS.541_mRNA, bin74.fa_assembly.RAST.CDS.543, bin74.fa_assembly.RAST.CDS.544_mRNA, bin74.fa_assembly.RAST.CDS.543_mRNA, bin74.fa_assembly.RAST.CDS.544, bin74.fa_assembly.RAST.CDS.542_mRNA, bin74.fa_assembly.RAST.CDS.542, bin74.fa_assembly.RAST.CDS.541, bin74.fa_assembly.RAST.CDS.1401_mRNA, bin74.fa_assembly.RAST.CDS.581, bin74.fa_assembly.RAST.CDS.3602, bin74.fa_assembly.RAST.CDS.1401, bin74.fa_assembly.RAST.CDS.581_mRNA, bin74.fa_assembly.RAST.CDS.3602_mRNA, bin74.fa_assembly.RAST.CDS.2357, bin74.fa_assembly.RAST.CDS.2358_mRNA, bin74.fa_assembly.RAST.CDS.2356_mRNA, bin74.fa_assembly.RAST.CDS.2358, bin74.fa_assembly.RAST.CDS.2356, bin74.fa_assembly.RAST.CDS.2357_mRNA, bin74.fa_assembly.RAST.CDS.2172, bin74.fa_assembly.RAST.CDS.2173, bin74.fa_assembly.RAST.CDS.3097, bin74.fa_assembly.RAST.CDS.3097_mRNA, bin74.fa_assembly.RAST.CDS.1082, bin74.fa_assembly.RAST.CDS.1082_mRNA, bin74.fa_assembly.RAST.CDS.1410, bin74.fa_assembly.RAST.CDS.1409, bin74.fa_assembly.RAST.CDS.1411, bin74.fa_assembly.RAST.CDS.941_mRNA, bin74.fa_assembly.RAST.CDS.940, bin74.fa_assembly.RAST.CDS.941, bin74.fa_assembly.RAST.CDS.943_mRNA, bin74.fa_assembly.RAST.CDS.940_mRNA, bin74.fa_assembly.RAST.CDS.942_mRNA, bin74.fa_assembly.RAST.CDS.942, bin74.fa_assembly.RAST.CDS.943, bin74.fa_assembly.RAST.CDS.1907, bin74.fa_assembly.RAST.CDS.1907_mRNA, bin74.fa_assembly.RAST.CDS.3569_mRNA, bin74.fa_assembly.RAST.CDS.3569, bin74.fa_assembly.RAST.CDS.3570, bin74.fa_assembly.RAST.CDS.3570_mRNA, bin74.fa_assembly.RAST.CDS.1954, bin74.fa_assembly.RAST.CDS.1954_mRNA, bin74.fa_assembly.RAST.CDS.1070, bin74.fa_assembly.RAST.CDS.1070_mRNA